Reactions with no subsystem in Ligilactobacillus salivarius (part 1 of 2)
Subsystem of Lactobacillus salivarius strain gul2 (Tjmoutinho/Lactobacillus), a genome-scale metabolic model of Ligilactobacillus salivarius. It holds 274 reactions and 205 genes.

reaction | equation | compartment | EC | gene rule | PMID
rxn00390_c: N-Acyl-L-aspartate amidohydrolase | H2O + N-Acyl-L-aspartate <=> L-Aspartate + Carboxylic acid | cytosol | 3.5.1.15 | 1624__SBML_DOT8SBML_DOT__peg_._977 | -
rxn12637_c: aminopeptidase | H2O + gly-asp-L <=> Glycine + L-Aspartate | cytosol | 3.4.13.18 | 1624__SBML_DOT8SBML_DOT__peg_._745 or 1624__SBML_DOT8SBML_DOT__peg_._575 | -
rxn12846_c: Gly-Phe aminopeptidase | H2O + Gly-Phe <=> Glycine + L-Phenylalanine | cytosol | 3.4.11.2 | 1624__SBML_DOT8SBML_DOT__peg_._745 or 1624__SBML_DOT8SBML_DOT__peg_._575 | -
rxn12641_c: aminopeptidase | H2O + L-alanylglycine <=> Glycine + L-Alanine | cytosol | 3.4.13.18 | 1624__SBML_DOT8SBML_DOT__peg_._745 or 1624__SBML_DOT8SBML_DOT__peg_._575 | -
rxn12847_c: Gly-Try aminopeptidase | H2O + Gly-Tyr <=> Glycine + L-Tyrosine | cytosol | 3.4.11.2 | 1624__SBML_DOT8SBML_DOT__peg_._745 or 1624__SBML_DOT8SBML_DOT__peg_._575 | -
rxn12646_c: aminopeptidase | H2O + Gly-Gln <=> Glycine + L-Glutamine | cytosol | 3.4.13.18 | 1624__SBML_DOT8SBML_DOT__peg_._745 or 1624__SBML_DOT8SBML_DOT__peg_._575 | -
rxn12844_c: Gly-Cys aminopeptidase | H2O + Gly-Cys <=> Glycine + L-Cysteine | cytosol | 3.4.11.2 | 1624__SBML_DOT8SBML_DOT__peg_._745 or 1624__SBML_DOT8SBML_DOT__peg_._575 | -
rxn12634_c: methionyl aminopeptidase | H2O + gly-glu-L <=> L-Glutamate + Glycine | cytosol | - | 1624__SBML_DOT8SBML_DOT__peg_._745 or 1624__SBML_DOT8SBML_DOT__peg_._575 | -
rxn01210_c: 10-Formyltetrahydrofolate:L-glutamate ligase (ADP-forming) | ATP + L-Glutamate + 10-Formyltetrahydrofolate => ADP + Phosphate + H+ + 10-Formyl-THF-L-glutamate | cytosol | 6.3.2.12, 6.3.2.17 | 1624__SBML_DOT8SBML_DOT__peg_._562 and 1624__SBML_DOT8SBML_DOT__peg_._562 | -
rxn12640_c: methionyl aminopeptidase | H2O + ala-L-glu-L <=> L-Glutamate + L-Alanine | cytosol | - | 1624__SBML_DOT8SBML_DOT__peg_._745 or 1624__SBML_DOT8SBML_DOT__peg_._575 | -
rxn02339_c: 4-Hydroxy-L-glutamate:2-oxoglutarate aminotransferase | 2-Oxoglutarate + 4-Hydroxy-L-glutamate <=> L-Glutamate + 4-Hydroxy-2-oxoglutarate | cytosol | 2.6.1.23 | 1624__SBML_DOT8SBML_DOT__peg_._1843 or 1624__SBML_DOT8SBML_DOT__peg_._250 or 1624__SBML_DOT8SBML_DOT__peg_._966 | -
rxn00181_c: ATP:L-glutamate 1-phosphotransferase | ATP + L-Glutamate + H+ <=> ADP + L-Glutamyl 1-phosphate | cytosol | 2.7.2.13 | 1624__SBML_DOT8SBML_DOT__peg_._659 | -
bio1: GramPositiveBiomass auto biomass | 41.2914 ATP + 0.00793966 NAD + 0.00793966 NADP + 0.00793966 CoA + 0.00793966 FAD + 0.00793966 Pyridoxal phosphate + 0.00793966 S-Adenosyl-L-methionine + 0.261005 L-Glutamate + 0.00793966 Heme + 0.00793966 Mn2+ + 0.409331 Glycine + 0.00793966 Zn2+ + 0.267561 L-Alanine + 0.0424026 GTP + 0.323695 L-Lysine + 0.148326 L-Aspartate + 0.00793966 GSH + 0.00793966 Sulfate + 0.193398 L-Arginine + 0.0261242 CTP + 0.261005 L-Glutamine + 0.216753 L-Serine + 0.00793966 TPP + 0.00793966 Cu2+ + 0.113498 L-Methionine + 0.0282247 UTP + 0.00793966 Ca2+ + 0.0544956 L-Tryptophan + 0.176189 L-Phenylalanine + 41.257 H+ + 0.11104 L-Tyrosine + 0.056954 L-Cysteine + 0.00793966 Tetrahydrofolate + 0.00793966 Cl- + 0.34746 L-Leucine + 0.0181401 dATP + 0.00793966 Putrescine + 0.0819482 L-Histidine + 0.161028 L-Proline + 0.148326 L-Asparagine + 0.00793966 Co2+ + 0.307716 L-Valine + 0.186842 L-Threonine + 0.00793966 Calomide + 0.00793966 10-Formyltetrahydrofolate + 0.00793966 K+ + 0.00793966 Riboflavin + 0.00873812 dGTP + 0.00793966 Mg + 0.00793966 Spermidine + 0.270429 L-Isoleucine + 0.00793966 5-Methyltetrahydrofolate + 0.00873812 dCTP + 0.0181401 TTP + 0.00793966 Siroheme + 0.00180606 Bactoprenyl diphosphate + 0.00793966 Fe2+ + 0.00793966 fe3 + 0.00180606 tcam + 0.00793966 ACP + 0.00793966 2-Demethylmenaquinone 8 + 0.00793966 Menaquinone 8 + 0.00858713 phosphatidylethanolamine dioctadecanoyl + 0.00858713 Phosphatidylglycerol dioctadecanoyl + 0.00793966 Ubiquinone-8 + 0.00180606 Peptidoglycan polymer (n subunits) + 0.00180606 glycerol teichoic acid (n=45), linked, unsubstituted + 0.00180606 glycerol teichoic acid (n=45), linked, D-ala substituted + 0.00180606 glycerol teichoic acid (n=45), linked, glucose substituted + 0.00858713 Diisoheptadecanoylphosphatidylethanolamine + 0.00858713 Dianteisoheptadecanoylphosphatidylethanolamine + 0.00858713 Diisoheptadecanoylphosphatidylglycerol + 0.00858713 Dianteisoheptadecanoylphosphatidylglycerol + 0.00180606 Stearoyllipoteichoic acid (n=24), linked, unsubstituted + 0.00180606 Isoheptadecanoyllipoteichoic acid (n=24), linked, unsubstituted + 0.00180606 Anteisoheptadecanoyllipoteichoic acid (n=24), linked, unsubstituted + 0.00180606 Stearoyllipoteichoic acid (n=24), linked, glucose substituted + 0.00180606 Isoheptadecanoyllipoteichoic acid (n=24), linked, glucose substituted + 0.00180606 Anteisoheptadecanoyllipoteichoic acid (n=24), linked, glucose substituted + 0.00180606 Stearoyllipoteichoic acid (n=24), linked, N-acetyl-D-glucosamine + 0.00180606 Isoheptadecanoyllipoteichoic acid (n=24), linked, N-acetyl-D-glucosamine + 0.00180606 Anteisoheptadecanoyllipoteichoic acid (n=24), linked, N-acetyl-D-glucosamine + 0.00180606 Stearoyllipoteichoic acid (n=24), linked, D-alanine substituted + 0.00180606 Isoheptadecanoyllipoteichoic acid (n=24), linked, D-alanine substituted + 0.00180606 Anteisoheptadecanoyllipoteichoic acid (n=24), linked, D-alanine substituted + 0.00858713 Stearoylcardiolipin (B. subtilis) + 0.00858713 Isoheptadecanoylcardiolipin (B. subtilis) + 0.00858713 Anteisoheptadecanoylcardiolipin (B. subtilis) + Protein biosynthesis + DNA replication + RNA transcription => 45.354 H2O + 41.257 ADP + 41.2491 Phosphate + 0.184903 PPi + 0.00793966 Dimethylbenzimidazole + 0.00793966 Cobinamide + Biomass + 0.00793966 apo-ACP + 0.00722423 Peptidoglycan polymer (n-1 subunits) | cytosol | - | - | -
rxn10199_c: Peptidoglycan subunit synthesis | Undecaprenyl-diphospho-N-acetylmuramoyl--N-acetylglucosamine-L-ala-D-glu-meso-2-6-diaminopimeloyl-D-ala-D-ala + Peptidoglycan polymer (n-1 subunits) <=> Bactoprenyl diphosphate + Peptidoglycan polymer (n subunits) | cytosol | - | 1624__SBML_DOT8SBML_DOT__peg_._36 or 1624__SBML_DOT8SBML_DOT__peg_._428 | -
rxn10196_c: Teichoic acid (D-alanine substituted) export | Prenol-45n teichoic acid-alanine substituted + Peptidoglycan polymer (n-1 subunits) => H+ + Undecaprenylphosphate + glycerol teichoic acid (n=45), linked, D-ala substituted | cytosol | 3.6.3.40 | - | -
rxn10195_c: Teichoic acid (glucose substituted) export | Prenol-45n teichoic acid-glucose substituted + Peptidoglycan polymer (n-1 subunits) => H+ + Undecaprenylphosphate + glycerol teichoic acid (n=45), linked, glucose substituted | cytosol | 3.6.3.40 | - | -
rxn10194_c: Teichoic acid (unsubstituted) export | Prenol-45n teichoic acid + Peptidoglycan polymer (n-1 subunits) => H+ + Undecaprenylphosphate + glycerol teichoic acid (n=45), linked, unsubstituted | cytosol | 3.6.3.40 | - | -
rxn12644_c: methionyl aminopeptidase | H2O + ala-L-Thr-L <=> L-Alanine + L-Threonine | cytosol | - | 1624__SBML_DOT8SBML_DOT__peg_._745 or 1624__SBML_DOT8SBML_DOT__peg_._575 | -
rxn12639_c: aminopeptidase | H2O + Ala-Gln <=> L-Alanine + L-Glutamine | cytosol | 3.4.13.18 | 1624__SBML_DOT8SBML_DOT__peg_._745 or 1624__SBML_DOT8SBML_DOT__peg_._575 | -
rxn12633_c: aminopeptidase | H2O + ala-L-asp-L <=> L-Alanine + L-Aspartate | cytosol | 3.4.13.18 | 1624__SBML_DOT8SBML_DOT__peg_._745 or 1624__SBML_DOT8SBML_DOT__peg_._575 | -
rxn12642_c: aminopeptidase | H2O + Ala-His <=> L-Alanine + L-Histidine | cytosol | 3.4.13.18 | 1624__SBML_DOT8SBML_DOT__peg_._745 or 1624__SBML_DOT8SBML_DOT__peg_._575 | -
rxn12636_c: methionyl aminopeptidase | H2O + H+ + met-L-ala-L <=> L-Alanine + L-Methionine | cytosol | - | 1624__SBML_DOT8SBML_DOT__peg_._745 or 1624__SBML_DOT8SBML_DOT__peg_._575 | -
rxn12635_c: aminopeptidase | H2O + Gly-Met <=> Glycine + L-Methionine | cytosol | 3.4.13.18 | 1624__SBML_DOT8SBML_DOT__peg_._745 or 1624__SBML_DOT8SBML_DOT__peg_._575 | -
rxn12845_c: Gly-Leu aminopeptidase | H2O + Gly-Leu <=> Glycine + L-Leucine | cytosol | 3.4.11.2 | 1624__SBML_DOT8SBML_DOT__peg_._745 or 1624__SBML_DOT8SBML_DOT__peg_._575 | -
rxn03094_c: Glycodeoxycholate amidohydrolase | H2O + Glycodeoxycholate <=> Glycine + Deoxycholate | cytosol | 3.5.1.24 | 1624__SBML_DOT8SBML_DOT__peg_._400 or 1624__SBML_DOT8SBML_DOT__peg_._786 | -
rxn12645_c: methionyl aminopeptidase | H2O + gly-asn-L <=> Glycine + L-Asparagine | cytosol | - | 1624__SBML_DOT8SBML_DOT__peg_._745 or 1624__SBML_DOT8SBML_DOT__peg_._575 | -
rxn03095_c: Taurodeoxycholate amidohydrolase | H2O + Taurodeoxycholate <=> Taurine + Deoxycholate | cytosol | 3.5.1.24 | 1624__SBML_DOT8SBML_DOT__peg_._400 or 1624__SBML_DOT8SBML_DOT__peg_._786 | -
rxn09310_c: thiazole phosphate synthesis | ATP + L-Tyrosine + L-Cysteine + 1-deoxy-D-xylulose5-phosphate => H2O + CO2 + PPi + AMP + L-Alanine + 2 H+ + 4-Methyl-5--2-phosphoethyl-thiazole + 4-Hydroxy-benzylalcohol | cytosol | - | 1624__SBML_DOT8SBML_DOT__peg_._360 | -
rxn06062_c: O-Acylcarnitine acylhydrolase | H2O + O-Acylcarnitine <=> Carboxylic acid + H+ + Carnitine | cytosol | 3.1.1.28 | 1624__SBML_DOT8SBML_DOT__peg_._636 | -
rxn05824_c: Acyl-CoA hydrolase | H2O + Acyl-CoA <=> CoA + Carboxylic acid + 2 H+ | cytosol | 3.1.2.18, 3.1.2.19, 3.1.2.20 | 1624__SBML_DOT8SBML_DOT__peg_._1192 | -
rxn07056_c: rxn07056 | H2O + Amide <=> NH3 + Carboxylic acid | cytosol | 3.5.1.1, 3.5.1.12, 3.5.1.19 | 1624__SBML_DOT8SBML_DOT__peg_._1393 or 1624__SBML_DOT8SBML_DOT__peg_._83 | -
rxn05457_c: [Acyl-carrier-protein] acetyltransferase | CoA + Myristoyl-ACP <=> Myristoyl-CoA + ACP | cytosol | - | 1624__SBML_DOT8SBML_DOT__peg_._18 | -
rxn05459_c: stearyl-ACP:[acyl-carrier-protein] transferase | CoA + H+ + Octodecanoyl-ACP <=> strcoa + ACP | cytosol | 2.3.1.3 | 1624__SBML_DOT8SBML_DOT__peg_._18 | -
rxn05453_c: 13-methyl-tetra-decanoyl-ACP:[acyl-carrier-protein] transferase | CoA + 2 H+ + 13-methyl-tetra-decanoyl-ACP <=> fa3coa + ACP | cytosol | 2.3.1.0 | 1624__SBML_DOT8SBML_DOT__peg_._18 | -
rxn05358_c: 2-methylbutanoyl-CoA:[acyl-carrier-protein] transferase | 2-Methylbutyryl-CoA + ACP <=> CoA + H+ + 2-methylbutyryl-ACP | cytosol | 2.3.1.0 | 1624__SBML_DOT8SBML_DOT__peg_._18 | -
rxn05359_c: 4-methyl-3-oxo-hexanoyl-ACP:malonyl-[acyl-carrier-protein] C-acyltransferase (decarboxylating) | Malonyl-acyl-carrierprotein- + 2-methylbutyryl-ACP => CO2 + ACP + 4-methyl-3-oxo-hexanoyl-ACP | cytosol | 2.3.1.0 | (1624__SBML_DOT8SBML_DOT__peg_._16 or 1624__SBML_DOT8SBML_DOT__peg_._733) and 1624__SBML_DOT8SBML_DOT__peg_._20 | -
rxn05408_c: 2-methylpropionyl-CoA:[acyl-carrier-protein] transferase | Isobutyryl-CoA + ACP <=> CoA + H+ + isobutyryl-ACP | cytosol | 2.3.1.0 | 1624__SBML_DOT8SBML_DOT__peg_._18 | -
rxn05409_c: 2-methylpropionyl-ACP:malonyl-[acyl-carrier-protein] C-acyltransferase (decarboxylating) | Malonyl-acyl-carrierprotein- + isobutyryl-ACP => CO2 + ACP + 4-methyl-3-oxo-pentanoyl-ACP | cytosol | 2.3.1.0 | (1624__SBML_DOT8SBML_DOT__peg_._16 or 1624__SBML_DOT8SBML_DOT__peg_._733) and 1624__SBML_DOT8SBML_DOT__peg_._20 | -
rxn05452_c: 14-methyl-hexa-decanoyl-ACP:[acyl-carrier-protein] transferase | CoA + 2 H+ + 14-methyl-hexa-decanoyl-ACP <=> fa12coa + ACP | cytosol | 2.3.1.0 | 1624__SBML_DOT8SBML_DOT__peg_._18 | -
rxn10215_c: anteisoheptadecanoyl-1-acylglycerol-3-phosphate O-acyltransferase | fa12coa + 1-anteisoheptadecanoyl-sn-glycerol 3-phosphate => CoA + H+ + 1,2-dianteisoheptadecanoyl-sn-glycerol 3-phosphate | cytosol | 2.3.1.51 | - | -
rxn10254_c: anteisoheptadecanoyl-Diacylglycerol kinase | ATP + 1,2-Dianteisoheptadecanoyl-sn-glycerol <=> ADP + 1,2-dianteisoheptadecanoyl-sn-glycerol 3-phosphate | cytosol | 2.7.1.107 | 1624__SBML_DOT8SBML_DOT__peg_._397 | -
rxn10221_c: anteisoheptadecanoyl-phosphatidate cytidylyltransferase | CTP + 1,2-dianteisoheptadecanoyl-sn-glycerol 3-phosphate <=> PPi + H+ + CDP-1,2-dianteisoheptadecanoylglycerol | cytosol | 2.7.7.41 | 1624__SBML_DOT8SBML_DOT__peg_._126 | -
rxn10260_c: anteisoheptadecanoyl-CDPdiacylglycerol:sn-glycerol-3-phosphate 3-phosphatidyltransferase | Glycerol-3-phosphate + CDP-1,2-dianteisoheptadecanoylglycerol <=> CMP + Dianteisoheptadecanoylphosphatidylglycerophosphate | cytosol | 2.7.8.5 | 1624__SBML_DOT8SBML_DOT__peg_._624 | -
rxn10266_c: anteisoheptadecanoyl-Phosphatidylglycerophosphate phosphohydrolase | H2O + Dianteisoheptadecanoylphosphatidylglycerophosphate => Phosphate + H+ + Dianteisoheptadecanoylphosphatidylglycerol | cytosol | 3.1.3.27 | - | -
rxn10338_c: anteisoheptadecanoyl-cardiolipin synthase | 2 Dianteisoheptadecanoylphosphatidylglycerol => Glycerol + Anteisoheptadecanoylcardiolipin (B. subtilis) | cytosol | - | - | -
rxn08669_c: Glycerophosphodiester phosphodiesterase (Glycerophosphoglycerol) | H2O + Glycerophosphoglycerol <=> H+ + Glycerol-3-phosphate + Glycerol | cytosol | 3.1.4.46 | 1624__SBML_DOT8SBML_DOT__peg_._1077 or 1624__SBML_DOT8SBML_DOT__peg_._1172 | -
rxn10262_c: isopentadecanoyl-CDPdiacylglycerol:sn-glycerol-3-phosphate 3-phosphatidyltransferase | Glycerol-3-phosphate + CDP-1,2-diisopentadecanoylglycerol <=> CMP + Diisopentadecanoylphosphatidylglycerophosphate | cytosol | 2.7.8.5 | 1624__SBML_DOT8SBML_DOT__peg_._624 | -
rxn10263_c: anteisopentadecanoyl-CDPdiacylglycerol:sn-glycerol-3-phosphate 3-phosphatidyltransferase | Glycerol-3-phosphate + CDP-1,2-dianteisopentadecanoylglycerol <=> CMP + Dianteisopentadecanoylphosphatidylglycerophosphate | cytosol | 2.7.8.5 | 1624__SBML_DOT8SBML_DOT__peg_._624 | -
rxn09111_c: Phosphatidylglycerol synthase (n-C16:0) | Glycerol-3-phosphate + CDP-1,2-dihexadecanoylglycerol <=> CMP + Phosphatidylglycerophosphate dihexadecanoyl | cytosol | 2.7.8.5 | 1624__SBML_DOT8SBML_DOT__peg_._624 | -
rxn09114_c: Phosphatidylglycerol synthase (n-C18:1) | Glycerol-3-phosphate + CDP-1,2-dioctadec-11-enoylglycerol <=> CMP + Phosphatidylglycerophosphate dioctadec-11-enoyl | cytosol | 2.7.8.5 | 1624__SBML_DOT8SBML_DOT__peg_._624 | -
rxn10264_c: isohexadecanoyl-CDPdiacylglycerol:sn-glycerol-3-phosphate 3-phosphatidyltransferase | Glycerol-3-phosphate + CDP-1,2-diisohexadecanoylglycerol <=> CMP + Diisohexadecanoylphosphatidylglycerophosphate | cytosol | 2.7.8.5 | 1624__SBML_DOT8SBML_DOT__peg_._624 | -
rxn08557_c: glycerol-3-phosphate dehydrogenase (menaquinone-8) | Glycerol-3-phosphate + Menaquinone 8 => Glycerone-phosphate + Menaquinol 8 | cytosol | 1.1.99.5 | 1624__SBML_DOT8SBML_DOT__peg_._1715 | -
rxn00743_c: Glycerone phosphate phosphohydrolase (alkaline optimum) | H2O + Glycerone-phosphate => Phosphate + Glycerone | cytosol | 3.1.3.1, 3.1.3.2 | 1624__SBML_DOT8SBML_DOT__peg_._799 | -
rxn09113_c: Phosphatidylglycerol synthase (n-C18:0) | Glycerol-3-phosphate + CDP-1,2-dioctadecanoylglycerol <=> CMP + Phosphatidylglycerophosphate dioctadecanoyl | cytosol | 2.7.8.5 | 1624__SBML_DOT8SBML_DOT__peg_._624 | -
rxn09110_c: Phosphatidylglycerol synthase (n-C14:1) | Glycerol-3-phosphate + CDP-1,2-ditetradec-7-enoylglycerol <=> CMP + Phosphatidylglycerophosphate ditetradec-7-enoyl | cytosol | 2.7.8.5 | 1624__SBML_DOT8SBML_DOT__peg_._624 | -
rxn09109_c: Phosphatidylglycerol synthase (n-C14:0) | Glycerol-3-phosphate + CDP-1,2-ditetradecanoylglycerol <=> CMP + Phosphatidylglycerophosphate ditetradecanoyl | cytosol | 2.7.8.5 | 1624__SBML_DOT8SBML_DOT__peg_._624 | -
rxn10259_c: isoheptadecanoyl-CDPdiacylglycerol:sn-glycerol-3-phosphate 3-phosphatidyltransferase | Glycerol-3-phosphate + CDP-1,2-diisoheptadecanoylglycerol <=> CMP + Diisoheptadecanoylphosphatidylglycerophosphate | cytosol | 2.7.8.5 | 1624__SBML_DOT8SBML_DOT__peg_._624 | -
rxn10265_c: isoheptadecanoyl-Phosphatidylglycerophosphate phosphohydrolase | H2O + Diisoheptadecanoylphosphatidylglycerophosphate => Phosphate + H+ + Diisoheptadecanoylphosphatidylglycerol | cytosol | 3.1.3.27 | - | -
rxn10337_c: isoheptadecanoyl-cardiolipin synthase | 2 Diisoheptadecanoylphosphatidylglycerol => Glycerol + Isoheptadecanoylcardiolipin (B. subtilis) | cytosol | - | - | -
rxn10261_c: isotetradecanoyl-CDPdiacylglycerol:sn-glycerol-3-phosphate 3-phosphatidyltransferase | Glycerol-3-phosphate + CDP-1,2-diisotetradecanoylglycerol <=> CMP + Diisotetradecanoylphosphatidylglycerophosphate | cytosol | 2.7.8.5 | 1624__SBML_DOT8SBML_DOT__peg_._624 | -
rxn09108_c: Phosphatidylglycerol synthase (n-C12:0) | Glycerol-3-phosphate + CDP-1,2-didodecanoylglycerol <=> CMP + Phosphatidylglycerophosphate didodecanoyl | cytosol | 2.7.8.5 | 1624__SBML_DOT8SBML_DOT__peg_._624 | -
rxn09112_c: Phosphatidylglycerol synthase (n-C16:1) | Glycerol-3-phosphate + CDP-1,2-dihexadec-9-enoylglycerol <=> CMP + Phosphatidylglycerophosphate dihexadec-9-enoyl | cytosol | 2.7.8.5 | 1624__SBML_DOT8SBML_DOT__peg_._624 | -
rxn10206_c: anteisoheptadecanoyl-glycerol-3-phosphate O-acyltransferase | Glycerol-3-phosphate + fa12coa => CoA + 1-anteisoheptadecanoyl-sn-glycerol 3-phosphate | cytosol | 2.3.1.15 | - | -
rxn10205_c: isoheptadecanoyl-glycerol-3-phosphate O-acyltransferase | Glycerol-3-phosphate + fa11coa => CoA + 1-isoheptadecanoyl-sn-glycerol 3-phosphate | cytosol | 2.3.1.15 | - | -
rxn10214_c: isoheptadecanoyl-1-acylglycerol-3-phosphate O-acyltransferase | fa11coa + 1-isoheptadecanoyl-sn-glycerol 3-phosphate => CoA + H+ + 1,2-diisoheptadecanoyl-sn-glycerol 3-phosphate | cytosol | 2.3.1.51 | - | -
rxn10253_c: isoheptadecanoyl-Diacylglycerol kinase | ATP + 1,2-Diisoheptadecanoyl-sn-glycerol <=> ADP + 1,2-diisoheptadecanoyl-sn-glycerol 3-phosphate | cytosol | 2.7.1.107 | 1624__SBML_DOT8SBML_DOT__peg_._397 | -
rxn10220_c: isoheptadecanoyl-phosphatidate cytidylyltransferase | CTP + 1,2-diisoheptadecanoyl-sn-glycerol 3-phosphate <=> PPi + H+ + CDP-1,2-diisoheptadecanoylglycerol | cytosol | 2.7.7.41 | 1624__SBML_DOT8SBML_DOT__peg_._126 | -
rxn10226_c: isoheptadecanoyl-CDPdiacylglycerol-serine O-phosphatidyltransferase | L-Serine + CDP-1,2-diisoheptadecanoylglycerol => CMP + 2 H+ + Diisoheptadecanoylphosphatidylserine | cytosol | 2.7.8.8 | - | -
rxn10232_c: isoheptadecanoyl-phosphatidylserine decarboxylase | 2 H+ + Diisoheptadecanoylphosphatidylserine => CO2 + Diisoheptadecanoylphosphatidylethanolamine | cytosol | 4.1.1.65 | - | -
rxn08801_c: Lysophospholipase L1 (2-acylglycerophosphotidate, n-C18:0) (periplasm) | H+ + Glycerol-3-phosphate + ocdca => H2O + 1-octadecanoyl-sn-glycerol 3-phosphate | cytosol | 3.1.1.5 | - | -
rxn09149_c: Phospholipase A2 (phosphatidate, n-C18:0) (periplasm) | 2 H+ + ocdca + 1-octadecanoyl-sn-glycerol 3-phosphate => H2O + 1,2-dioctadecanoyl-sn-glycerol 3-phosphate | cytosol | 3.1.1.4 | - | -
rxn08311_c: CDP-diacylglycerol synthetase (n-C18:0) | CTP + 1,2-dioctadecanoyl-sn-glycerol 3-phosphate <=> PPi + H+ + CDP-1,2-dioctadecanoylglycerol | cytosol | 2.7.7.41 | 1624__SBML_DOT8SBML_DOT__peg_._126 | -
rxn08299_c: diacylglycerol kinase (n-C18:0) | ATP + 1,2-Diacyl-sn-glycerol dioctadecanoyl <=> ADP + 1,2-dioctadecanoyl-sn-glycerol 3-phosphate | cytosol | 2.7.1.107 | 1624__SBML_DOT8SBML_DOT__peg_._397 | -
rxn10227_c: anteisoheptadecanoyl-CDPdiacylglycerol-serine O-phosphatidyltransferase | L-Serine + CDP-1,2-dianteisoheptadecanoylglycerol => CMP + 2 H+ + Dianteisoheptadecanoylphosphatidylserine | cytosol | 2.7.8.8 | - | -
rxn10233_c: anteisoheptadecanoyl-phosphatidylserine decarboxylase | 2 H+ + Dianteisoheptadecanoylphosphatidylserine => CO2 + Dianteisoheptadecanoylphosphatidylethanolamine | cytosol | 4.1.1.65 | - | -
rxn05451_c: 12-methyl-tetra-decanoyl-ACP:[acyl-carrier-protein] transferase | CoA + 2 H+ + 12-methyl-tetra-decanoyl-ACP <=> fa4coa + ACP | cytosol | 2.3.1.0 | 1624__SBML_DOT8SBML_DOT__peg_._18 | -
rxn05455_c: 12-methyl-tridecanoyl-ACP:[acyl-carrier-protein] transferase | CoA + 2 H+ + 12-methyl-tridecanoyl-ACP <=> fa1coa + ACP | cytosol | 2.3.1.0 | 1624__SBML_DOT8SBML_DOT__peg_._18 | -
rxn05454_c: 15-methyl-hexa-decanoyl-ACP:[acyl-carrier-protein] transferase | CoA + 2 H+ + 15-methyl-hexa-decanoyl-ACP <=> fa11coa + ACP | cytosol | 2.3.1.0 | 1624__SBML_DOT8SBML_DOT__peg_._18 | -
rxn05456_c: 14-methyl-pentadecanoyl-ACP:[acyl-carrier-protein] transferase | CoA + 2 H+ + 14-methyl-pentadecanoyl-ACP <=> fa6coa + ACP | cytosol | 2.3.1.0 | 1624__SBML_DOT8SBML_DOT__peg_._18 | -
rxn05383_c: 3-methylbutanoyl-CoA:[acyl-carrier-protein] transferase | Isovaleryl-CoA + ACP <=> CoA + H+ + isovaleryl-ACP | cytosol | 2.3.1.0 | 1624__SBML_DOT8SBML_DOT__peg_._18 | -
rxn05384_c: 3-methylbutanoyl-ACP:malonyl-[acyl-carrier-protein] C-acyltransferase (decarboxylating) | Malonyl-acyl-carrierprotein- + isovaleryl-ACP => CO2 + ACP + 5-methyl-3-oxo-hexanoyl-ACP | cytosol | 2.3.1.0 | (1624__SBML_DOT8SBML_DOT__peg_._16 or 1624__SBML_DOT8SBML_DOT__peg_._733) and 1624__SBML_DOT8SBML_DOT__peg_._20 | -
rxn05385_c: 5-methyl-3-oxo-hexanoyl-ACP:NADP+ oxidoreductase | NADPH + H+ + 5-methyl-3-oxo-hexanoyl-ACP => NADP + 5-methyl-3-hydroxy-hexanoyl-ACP | cytosol | 1.1.1.0 | - | -
rxn05386_c: 5-methyl-3-hydroxy-hexanoyl-ACP hydro-lyase | 5-methyl-3-hydroxy-hexanoyl-ACP => H2O + 5-methyl-trans-hex-2-enoyl-ACP | cytosol | 4.2.1.0 | - | -
rxn05439_c: 5-methyl-trans-hex-2-enoyl-ACP:NAD+ oxidoreductase (A-specific) | NADH + H+ + 5-methyl-trans-hex-2-enoyl-ACP => NAD + 5-methyl-hexanoyl-ACP | cytosol | 1.3.1.0 | 1624__SBML_DOT8SBML_DOT__peg_._26 | -
rxn05388_c: 5-methyl-hexanoyl-ACP:malonyl-[acyl-carrier-protein] C-acyltransferase (decarboxylating) | Malonyl-acyl-carrierprotein- + 5-methyl-hexanoyl-ACP => CO2 + ACP + 7-methyl-3-oxo-octanoyl-ACP | cytosol | 2.3.1.0 | (1624__SBML_DOT8SBML_DOT__peg_._16 or 1624__SBML_DOT8SBML_DOT__peg_._733) and 1624__SBML_DOT8SBML_DOT__peg_._20 | -
rxn05389_c: 7-methyl-3-oxo-octanoyl-ACP:NADP+ oxidoreductase | NADPH + H+ + 7-methyl-3-oxo-octanoyl-ACP => NADP + 7-methyl-3-hydroxy-octanoyl-ACP | cytosol | 1.1.1.0 | - | -
rxn05390_c: 7-methyl-3-hydroxy-octanoyl-ACP hydro-lyase | 7-methyl-3-hydroxy-octanoyl-ACP => H2O + 7-methyl-trans-oct-2-enoyl-ACP | cytosol | 4.2.1.0 | - | -
rxn05440_c: 7-methyl-trans-oct-2-enoyl-ACP:NAD+ oxidoreductase (A-specific) | NADH + H+ + 7-methyl-trans-oct-2-enoyl-ACP => NAD + 7-methyl-octanoyl-ACP | cytosol | 1.3.1.0 | 1624__SBML_DOT8SBML_DOT__peg_._26 | -
rxn05392_c: 7-methyl-octanoyl-ACP:malonyl-[acyl-carrier-protein] C-acyltransferase (decarboxylating) | Malonyl-acyl-carrierprotein- + 7-methyl-octanoyl-ACP => CO2 + ACP + 9-methyl-3-oxo-decanoyl-ACP | cytosol | 2.3.1.0 | (1624__SBML_DOT8SBML_DOT__peg_._16 or 1624__SBML_DOT8SBML_DOT__peg_._733) and 1624__SBML_DOT8SBML_DOT__peg_._20 | -
rxn05393_c: 9-methyl-3-oxo-decanoyl-ACP:NADP+ oxidoreductase | NADPH + H+ + 9-methyl-3-oxo-decanoyl-ACP => NADP + 9-methyl-3-hydroxy-decanoyl-ACP | cytosol | 1.1.1.0 | - | -
rxn05394_c: 9-methyl-3-hydroxy-decanoyl-ACP hydro-lyase | 9-methyl-3-hydroxy-decanoyl-ACP => H2O + 9-methyl-trans-dec-2-enoyl-ACP | cytosol | 4.2.1.0 | - | -
rxn05441_c: 9-methyl-trans-dec-2-enoyl-ACP:NAD+ oxidoreductase (A-specific) | NADH + H+ + 9-methyl-trans-dec-2-enoyl-ACP => NAD + 9-methyl-decanoyl-ACP | cytosol | 1.3.1.0 | 1624__SBML_DOT8SBML_DOT__peg_._26 | -
rxn05396_c: 9-methyl-decanoyl-ACP:malonyl-[acyl-carrier-protein] C-acyltransferase (decarboxylating) | Malonyl-acyl-carrierprotein- + 9-methyl-decanoyl-ACP => CO2 + ACP + 11-methyl-3-oxo-dodecanoyl-ACP | cytosol | 2.3.1.0 | (1624__SBML_DOT8SBML_DOT__peg_._16 or 1624__SBML_DOT8SBML_DOT__peg_._733) and 1624__SBML_DOT8SBML_DOT__peg_._20 | -
rxn05397_c: 11-methyl-3-oxo-dodecanoyl-ACP:NADP+ oxidoreductase | NADPH + H+ + 11-methyl-3-oxo-dodecanoyl-ACP => NADP + 11-methyl-3-hydroxy-dodecanoyl-ACP | cytosol | 1.1.1.0 | - | -
rxn05398_c: 11-methyl-3-hydroxy-dodecanoyl-ACP hydro-lyase | 11-methyl-3-hydroxy-dodecanoyl-ACP => H2O + 11-methyl-trans-dodec-2-enoyl-ACP | cytosol | 4.2.1.0 | - | -
rxn05442_c: 11-methyl-trans-dodec-2-enoyl-ACP:NAD+ oxidoreductase (A-specific) | NADH + H+ + 11-methyl-trans-dodec-2-enoyl-ACP => NAD + 11-methyl-dodecanoyl-ACP | cytosol | 1.3.1.0 | 1624__SBML_DOT8SBML_DOT__peg_._26 | -
rxn05400_c: 11-methyl-dodecanoyl-ACP:malonyl-[acyl-carrier-protein] C-acyltransferase (decarboxylating) | Malonyl-acyl-carrierprotein- + 11-methyl-dodecanoyl-ACP => CO2 + ACP + 13-methyl-3-oxo-tetra-decanoyl-ACP | cytosol | 2.3.1.0 | (1624__SBML_DOT8SBML_DOT__peg_._16 or 1624__SBML_DOT8SBML_DOT__peg_._733) and 1624__SBML_DOT8SBML_DOT__peg_._20 | -
rxn05401_c: 13-methyl-3-oxo-tetra-decanoyl-ACP:NADP+ oxidoreductase | NADPH + H+ + 13-methyl-3-oxo-tetra-decanoyl-ACP => NADP + 13-methyl-3-hydroxy-tetra-decanoyl-ACP | cytosol | 1.1.1.0 | - | -
rxn05402_c: 13-methyl-3-hydroxy-tetra-decanoyl-ACP hydro-lyase | 13-methyl-3-hydroxy-tetra-decanoyl-ACP => H2O + 13-methyl-trans-tetra-dec-2-enoyl-ACP | cytosol | 4.2.1.0 | - | -
rxn05443_c: 13-methyl-trans-tetra-dec-2-enoyl-ACP:NAD+ oxidoreductase (A-specific) | NADH + H+ + 13-methyl-trans-tetra-dec-2-enoyl-ACP => NAD + 13-methyl-tetra-decanoyl-ACP | cytosol | 1.3.1.0 | 1624__SBML_DOT8SBML_DOT__peg_._26 | -
rxn05404_c: 13-methyl-tetra-decanoyl-ACP:malonyl-[acyl-carrier-protein] C-acyltransferase (decarboxylating) | Malonyl-acyl-carrierprotein- + 13-methyl-tetra-decanoyl-ACP => CO2 + ACP + 15-methyl-3-oxo-hexa-decanoyl-ACP | cytosol | 2.3.1.0 | (1624__SBML_DOT8SBML_DOT__peg_._16 or 1624__SBML_DOT8SBML_DOT__peg_._733) and 1624__SBML_DOT8SBML_DOT__peg_._20 | -
rxn05405_c: 15-methyl-3-oxo-hexa-decanoyl-ACP:NADP+ oxidoreductase | NADPH + H+ + 15-methyl-3-oxo-hexa-decanoyl-ACP => NADP + 15-methyl-3-hydroxy-hexa-decanoyl-ACP | cytosol | 1.1.1.0 | - | -
rxn05406_c: 15-methyl-3-hydroxy-hexa-decanoyl-ACP hydro-lyase | 15-methyl-3-hydroxy-hexa-decanoyl-ACP => H2O + 15-methyl-trans-hexa-dec-2-enoyl-ACP | cytosol | 4.2.1.0 | - | -
rxn05444_c: 15-methyl-trans-hexa-dec-2-enoyl-ACP:NAD+ oxidoreductase (A-specific) | NADH + H+ + 15-methyl-trans-hexa-dec-2-enoyl-ACP => NAD + 15-methyl-hexa-decanoyl-ACP | cytosol | 1.3.1.0 | 1624__SBML_DOT8SBML_DOT__peg_._26 | -
rxn05360_c: 4-methyl-3-oxo-hexanoyl-ACP:NADP+ oxidoreductase | NADPH + H+ + 4-methyl-3-oxo-hexanoyl-ACP => NADP + 4-methyl-3-hydroxy-hexanoyl-ACP | cytosol | 1.1.1.0 | - | -
rxn05361_c: 4-methyl-3-hydroxy-hexanoyl-ACP hydro-lyase | 4-methyl-3-hydroxy-hexanoyl-ACP => H2O + 4-methyl-trans-hex-2-enoyl-ACP | cytosol | 4.2.1.0 | - | -
rxn05433_c: 4-methyl-trans-hex-2-enoyl-ACP:NAD+ oxidoreductase (A-specific) | NADH + H+ + 4-methyl-trans-hex-2-enoyl-ACP => NAD + 4-methyl-hexanoyl-ACP | cytosol | 1.3.1.0 | 1624__SBML_DOT8SBML_DOT__peg_._26 | -
rxn05363_c: 4-methyl-hexanoyl-ACP:malonyl-[acyl-carrier-protein] C-acyltransferase (decarboxylating) | Malonyl-acyl-carrierprotein- + 4-methyl-hexanoyl-ACP => CO2 + ACP + 6-methyl-3-oxo-octanoyl-ACP | cytosol | 2.3.1.0 | (1624__SBML_DOT8SBML_DOT__peg_._16 or 1624__SBML_DOT8SBML_DOT__peg_._733) and 1624__SBML_DOT8SBML_DOT__peg_._20 | -
rxn05364_c: 6-methyl-3-oxo-octanoyl-ACP:NADP+ oxidoreductase | NADPH + H+ + 6-methyl-3-oxo-octanoyl-ACP => NADP + 6-methyl-3-hydroxy-octanoyl-ACP | cytosol | 1.1.1.0 | - | -
rxn05365_c: 6-methyl-3-hydroxy-octanoyl-ACP hydro-lyase | 6-methyl-3-hydroxy-octanoyl-ACP => H2O + 6-methyl-trans-oct-2-enoyl-ACP | cytosol | 4.2.1.0 | - | -
rxn05434_c: 6-methyl-trans-oct-2-enoyl-ACP:NAD+ oxidoreductase (A-specific) | NADH + H+ + 6-methyl-trans-oct-2-enoyl-ACP => NAD + 6-methyl-octanoyl-ACP | cytosol | 1.3.1.0 | 1624__SBML_DOT8SBML_DOT__peg_._26 | -
rxn05367_c: 6-methyl-octanoyl-ACP:malonyl-[acyl-carrier-protein] C-acyltransferase (decarboxylating) | Malonyl-acyl-carrierprotein- + 6-methyl-octanoyl-ACP => CO2 + ACP + 8-methyl-3-oxo-decanoyl-ACP | cytosol | 2.3.1.0 | (1624__SBML_DOT8SBML_DOT__peg_._16 or 1624__SBML_DOT8SBML_DOT__peg_._733) and 1624__SBML_DOT8SBML_DOT__peg_._20 | -
rxn05368_c: 8-methyl-3-oxo-decanoyl-ACP:NADP+ oxidoreductase | NADPH + H+ + 8-methyl-3-oxo-decanoyl-ACP => NADP + 8-methyl-3-hydroxy-decanoyl-ACP | cytosol | 1.1.1.0 | - | -
rxn05369_c: 8-methyl-3-hydroxy-decanoyl-ACP hydro-lyase | 8-methyl-3-hydroxy-decanoyl-ACP => H2O + 8-methyl-trans-dec-2-enoyl-ACP | cytosol | 4.2.1.0 | - | -
rxn05435_c: 8-methyl-trans-dec-2-enoyl-ACP:NAD+ oxidoreductase (A-specific) | NADH + H+ + 8-methyl-trans-dec-2-enoyl-ACP => NAD + 8-methyl-decanoyl-ACP | cytosol | 1.3.1.0 | 1624__SBML_DOT8SBML_DOT__peg_._26 | -
rxn05371_c: 8-methyl-decanoyl-ACP:malonyl-[acyl-carrier-protein] C-acyltransferase (decarboxylating) | Malonyl-acyl-carrierprotein- + 8-methyl-decanoyl-ACP => CO2 + ACP + 10-methyl-3-oxo-dodecanoyl-ACP | cytosol | 2.3.1.0 | (1624__SBML_DOT8SBML_DOT__peg_._16 or 1624__SBML_DOT8SBML_DOT__peg_._733) and 1624__SBML_DOT8SBML_DOT__peg_._20 | -
rxn05372_c: 10-methyl-3-oxo-dodecanoyl-ACP:NADP+ oxidoreductase | NADPH + H+ + 10-methyl-3-oxo-dodecanoyl-ACP => NADP + 10-methyl-3-hydroxy-dodecanoyl-ACP | cytosol | 1.1.1.0 | - | -
rxn05373_c: 10-methyl-3-hydroxy-dodecanoyl-ACP hydro-lyase | 10-methyl-3-hydroxy-dodecanoyl-ACP => H2O + 10-methyl-trans-dodec-2-enoyl-ACP | cytosol | 4.2.1.0 | - | -
rxn05436_c: 10-methyl-trans-dodec-2-enoyl-ACP:NAD+ oxidoreductase (A-specific) | NADH + H+ + 10-methyl-trans-dodec-2-enoyl-ACP => NAD + 10-methyl-dodecanoyl-ACP | cytosol | 1.3.1.0 | 1624__SBML_DOT8SBML_DOT__peg_._26 | -
rxn05375_c: 10-methyl-dodecanoyl-ACP:malonyl-[acyl-carrier-protein] C-acyltransferase (decarboxylating) | Malonyl-acyl-carrierprotein- + 10-methyl-dodecanoyl-ACP => CO2 + ACP + 12-methyl-3-oxo-tetra-decanoyl-ACP | cytosol | 2.3.1.0 | (1624__SBML_DOT8SBML_DOT__peg_._16 or 1624__SBML_DOT8SBML_DOT__peg_._733) and 1624__SBML_DOT8SBML_DOT__peg_._20 | -
rxn05376_c: 12-methyl-3-oxo-tetra-decanoyl-ACP:NADP+ oxidoreductase | NADPH + H+ + 12-methyl-3-oxo-tetra-decanoyl-ACP => NADP + 12-methyl-3-hydroxy-tetra-decanoyl-ACP | cytosol | 1.1.1.0 | - | -
rxn05377_c: 12-methyl-3-hydroxy-tetra-decanoyl-ACP hydro-lyase | 12-methyl-3-hydroxy-tetra-decanoyl-ACP => H2O + 12-methyl-trans-tetra-dec-2-enoyl-ACP | cytosol | 4.2.1.0 | - | -
rxn05437_c: 12-methyl-trans-tetra-dec-2-enoyl-ACP:NAD+ oxidoreductase (A-specific) | NADH + H+ + 12-methyl-trans-tetra-dec-2-enoyl-ACP => NAD + 12-methyl-tetra-decanoyl-ACP | cytosol | 1.3.1.0 | 1624__SBML_DOT8SBML_DOT__peg_._26 | -
rxn05379_c: 12-methyl-tetra-decanoyl-ACP:malonyl-[acyl-carrier-protein] C-acyltransferase (decarboxylating) | Malonyl-acyl-carrierprotein- + 12-methyl-tetra-decanoyl-ACP => CO2 + ACP + 14-methyl-3-oxo-hexa-decanoyl-ACP | cytosol | 2.3.1.0 | (1624__SBML_DOT8SBML_DOT__peg_._16 or 1624__SBML_DOT8SBML_DOT__peg_._733) and 1624__SBML_DOT8SBML_DOT__peg_._20 | -
rxn05380_c: 14-methyl-3-oxo-hexa-decanoyl-ACP:NADP+ oxidoreductase | NADPH + H+ + 14-methyl-3-oxo-hexa-decanoyl-ACP => NADP + 14-methyl-3-hydroxy-hexa-decanoyl-ACP | cytosol | 1.1.1.0 | - | -
rxn05381_c: 14-methyl-3-hydroxy-hexa-decanoyl-ACP hydro-lyase | 14-methyl-3-hydroxy-hexa-decanoyl-ACP => H2O + 14-methyl-trans-hexa-dec-2-enoyl-ACP | cytosol | 4.2.1.0 | - | -
rxn05438_c: 14-methyl-trans-hexa-dec-2-enoyl-ACP:NAD+ oxidoreductase (A-specific) | NADH + H+ + 14-methyl-trans-hexa-dec-2-enoyl-ACP => NAD + 14-methyl-hexa-decanoyl-ACP | cytosol | 1.3.1.0 | 1624__SBML_DOT8SBML_DOT__peg_._26 | -
rxn13783_c: DNA replication | => DNA replication | cytosol | - | (1624__SBML_DOT8SBML_DOT__peg_._1244 or 1624__SBML_DOT8SBML_DOT__peg_._1656) and (1624__SBML_DOT8SBML_DOT__peg_._1355 or 1624__SBML_DOT8SBML_DOT__peg_._1641 or 1624__SBML_DOT8SBML_DOT__peg_._386) and (1624__SBML_DOT8SBML_DOT__peg_._282 or 1624__SBML_DOT8SBML_DOT__peg_._283) and 1624__SBML_DOT8SBML_DOT__peg_._1237 and 1624__SBML_DOT8SBML_DOT__peg_._1238 and 1624__SBML_DOT8SBML_DOT__peg_._1241 and 1624__SBML_DOT8SBML_DOT__peg_._1242 and 1624__SBML_DOT8SBML_DOT__peg_._173 and 1624__SBML_DOT8SBML_DOT__peg_._188 and 1624__SBML_DOT8SBML_DOT__peg_._243 and 1624__SBML_DOT8SBML_DOT__peg_._365 and 1624__SBML_DOT8SBML_DOT__peg_._371 and 1624__SBML_DOT8SBML_DOT__peg_._372 and 1624__SBML_DOT8SBML_DOT__peg_._434 and 1624__SBML_DOT8SBML_DOT__peg_._435 and 1624__SBML_DOT8SBML_DOT__peg_._58 and 1624__SBML_DOT8SBML_DOT__peg_._699 and 1624__SBML_DOT8SBML_DOT__peg_._704 and 1624__SBML_DOT8SBML_DOT__peg_._834 | -
rxn02898_c: O-Succinylbenzoyl-CoA 1,4-dihydroxy-2-naphthoate-lyase | Succinylbenzoyl-CoA <=> CoA + 1-4-Dihydroxy-2-naphthoate | cytosol | 4.1.3.36 | 1624__SBML_DOT8SBML_DOT__peg_._1773 | -
rxn00771_c: ATP:D-ribose-5-phosphate 1-phosphotransferase | ATP + H+ + ribose-5-phosphate <=> ADP + Ribose 1,5-bisphosphate | cytosol | 2.7.1.18 | 1624__SBML_DOT8SBML_DOT__peg_._149 | -
rxn03463_c: rxn03463 | CMP-N-acetylneuraminate + GT1a <=> CMP + H+ + GQ1 | cytosol | 2.4.99.8 | 1624__SBML_DOT8SBML_DOT__peg_._98 | -
rxn00816_c: Lactose galactohydrolase | H2O + LACT <=> D-Glucose + Galactose | cytosol | 3.2.1.108, 3.2.1.23 | 1624__SBML_DOT8SBML_DOT__peg_._1932 or 1624__SBML_DOT8SBML_DOT__peg_._1932 | -
rxn00223_c: D-glucose aldose-ketose-isomerase | D-Glucose <=> D-Fructose | cytosol | 5.3.1.5 | 1624__SBML_DOT8SBML_DOT__peg_._28 | -
rxn00547_c: ATP:D-fructose 6-phosphotransferase | ATP + D-Fructose <=> ADP + H+ + D-fructose-6-phosphate | cytosol | 2.7.1.1, 2.7.1.4 | 1624__SBML_DOT8SBML_DOT__peg_._926 | -
rxn00557_c: ITP:D-fructose-6-phosphate 1-phosphotransferase | ITP + D-fructose-6-phosphate <=> H+ + IDP + D-fructose-1,6-bisphosphate | cytosol | 2.7.1.11 | 1624__SBML_DOT8SBML_DOT__peg_._1121 or 1624__SBML_DOT8SBML_DOT__peg_._79 | -
rxn00556_c: UTP:D-fructose-6-phosphate 1-phosphotransferase | UTP + D-fructose-6-phosphate <=> UDP + H+ + D-fructose-1,6-bisphosphate | cytosol | 2.7.1.11 | 1624__SBML_DOT8SBML_DOT__peg_._1121 or 1624__SBML_DOT8SBML_DOT__peg_._79 | -
rxn04043_c: ADP:D-fructose-6-phosphate 1-phosphotransferase | ADP + D-fructose-6-phosphate <=> AMP + 2 H+ + D-fructose-1,6-bisphosphate | cytosol | 2.7.1.146 | 1624__SBML_DOT8SBML_DOT__peg_._1975 | -
rxn00554_c: CTP:D-fructose-6-phosphate 1-phosphotransferase | CTP + D-fructose-6-phosphate <=> H+ + CDP + D-fructose-1,6-bisphosphate | cytosol | 2.7.1.11 | 1624__SBML_DOT8SBML_DOT__peg_._1121 or 1624__SBML_DOT8SBML_DOT__peg_._79 | -